One subsystem of ecModel_batch_improved (Yeast-Species-GEMs, ec_yHMPu5000034710_Kluyveromyces_dobzhanskii_GEM), a genome-scale metabolic model of an organism that the file does not name: 540 reactions and 24 genes (part 3 of 5).

- diglyceride (1-16:1, 2-18:1) + phosphatidylethanolamine (1-18:1, 2-16:1) => triglyceride (1-16:1, 2-18:1, 3-16:1) + 1-acylglycerophosphoethanolamine (18:1) in the endoplasmic reticulum membrane. PE (1-18:1, 2-16:1) diacylglycerol (1-16:1, 2-18:1) acyltransferase, ER membrane (EC 2.3.1.158), encoded by A0A0A8L9M1_9SACH.
- triglyceride (1-16:1, 2-18:1, 3-16:1) + 1-acylglycerophosphocholine (16:0) => diglyceride (1-16:1, 2-18:1) + phosphatidylcholine (1-16:0, 2-16:1) in the endoplasmic reticulum membrane. PC (1-16:0, 2-16:1) diacylglycerol (1-16:1, 2-18:1) acyltransferase, ER membrane (reversible) (EC 2.3.1.158), encoded by A0A0A8L9M1_9SACH.
- diglyceride (1-16:1, 2-18:1) + phosphatidylethanolamine (1-16:0, 2-18:1) => triglyceride (1-16:1, 2-18:1, 3-18:1) + 1-acylglycerophosphoethanolamine (16:0) in the endoplasmic reticulum membrane. PE (1-16:0, 2-18:1) diacylglycerol (1-16:1, 2-18:1) acyltransferase, ER membrane (EC 2.3.1.158), encoded by A0A0A8L9M1_9SACH.
- triglyceride (1-16:1, 2-18:1, 3-18:1) + 1-acylglycerophosphoethanolamine (16:1) => diglyceride (1-16:1, 2-18:1) + phosphatidylethanolamine (1-16:1, 2-18:1) in the endoplasmic reticulum membrane. PE (1-16:1, 2-18:1) diacylglycerol (1-16:1, 2-18:1) acyltransferase, ER membrane (reversible) (EC 2.3.1.158), encoded by A0A0A8L9M1_9SACH.
- diglyceride (1-16:1, 2-18:1) + phosphatidylethanolamine (1-16:1, 2-18:1) => triglyceride (1-16:1, 2-18:1, 3-18:1) + 1-acylglycerophosphoethanolamine (16:1) in the endoplasmic reticulum membrane. PE (1-16:1, 2-18:1) diacylglycerol (1-16:1, 2-18:1) acyltransferase, ER membrane (EC 2.3.1.158), encoded by A0A0A8L9M1_9SACH.
- triglyceride (1-16:1, 2-18:1, 3-18:1) + 1-acylglycerophosphoethanolamine (18:0) => diglyceride (1-16:1, 2-18:1) + phosphatidylethanolamine (1-18:0, 2-18:1) in the endoplasmic reticulum membrane. PE (1-18:0, 2-18:1) diacylglycerol (1-16:1, 2-18:1) acyltransferase, ER membrane (reversible) (EC 2.3.1.158), encoded by A0A0A8L9M1_9SACH.
- diglyceride (1-16:1, 2-18:1) + phosphatidylethanolamine (1-18:0, 2-18:1) => triglyceride (1-16:1, 2-18:1, 3-18:1) + 1-acylglycerophosphoethanolamine (18:0) in the endoplasmic reticulum membrane. PE (1-18:0, 2-18:1) diacylglycerol (1-16:1, 2-18:1) acyltransferase, ER membrane (EC 2.3.1.158), encoded by A0A0A8L9M1_9SACH.
- triglyceride (1-16:1, 2-18:1, 3-18:1) + 1-acylglycerophosphoethanolamine (18:1) => diglyceride (1-16:1, 2-18:1) + phosphatidylethanolamine (1-18:1, 2-18:1) in the endoplasmic reticulum membrane. PE (1-18:1, 2-18:1) diacylglycerol (1-16:1, 2-18:1) acyltransferase, ER membrane (reversible) (EC 2.3.1.158), encoded by A0A0A8L9M1_9SACH.
- diglyceride (1-16:1, 2-18:1) + phosphatidylethanolamine (1-18:1, 2-18:1) => triglyceride (1-16:1, 2-18:1, 3-18:1) + 1-acylglycerophosphoethanolamine (18:1) in the endoplasmic reticulum membrane. PE (1-18:1, 2-18:1) diacylglycerol (1-16:1, 2-18:1) acyltransferase, ER membrane (EC 2.3.1.158), encoded by A0A0A8L9M1_9SACH.
- triglyceride (1-16:1, 2-18:1, 3-18:1) + 1-acylglycerophosphocholine (16:0) => diglyceride (1-16:1, 2-18:1) + phosphatidylcholine (1-16:0, 2-18:1) in the endoplasmic reticulum membrane. PC (1-16:0, 2-18:1) diacylglycerol (1-16:1, 2-18:1) acyltransferase, ER membrane (reversible) (EC 2.3.1.158), encoded by A0A0A8L9M1_9SACH.
- diglyceride (1-16:1, 2-18:1) + phosphatidylcholine (1-16:0, 2-16:1) => triglyceride (1-16:1, 2-18:1, 3-16:1) + 1-acylglycerophosphocholine (16:0) in the endoplasmic reticulum membrane. PC (1-16:0, 2-16:1) diacylglycerol (1-16:1, 2-18:1) acyltransferase, ER membrane (EC 2.3.1.158), encoded by A0A0A8L9M1_9SACH.
- triglyceride (1-16:1, 2-18:1, 3-16:1) + 1-acylglycerophosphocholine (18:0) => diglyceride (1-16:1, 2-18:1) + phosphatidylcholine (1-18:0, 2-16:1) in the endoplasmic reticulum membrane. PC (1-18:0, 2-16:1) diacylglycerol (1-16:1, 2-18:1) acyltransferase, ER membrane (reversible) (EC 2.3.1.158), encoded by A0A0A8L9M1_9SACH.
- diglyceride (1-16:1, 2-18:1) + phosphatidylcholine (1-16:1, 2-16:1) => triglyceride (1-16:1, 2-18:1, 3-16:1) + 1-acylglycerophosphocholine (16:1) in the endoplasmic reticulum membrane. PC (1-16:1, 2-16:1) diacylglycerol (1-16:1, 2-18:1) acyltransferase, ER membrane (EC 2.3.1.158), encoded by A0A0A8L9M1_9SACH.
- triglyceride (1-16:1, 2-18:1, 3-16:1) + 1-acylglycerophosphocholine (18:1) => diglyceride (1-16:1, 2-18:1) + phosphatidylcholine (1-18:1, 2-16:1) in the endoplasmic reticulum membrane. PC (1-18:1, 2-16:1) diacylglycerol (1-16:1, 2-18:1) acyltransferase, ER membrane (reversible) (EC 2.3.1.158), encoded by A0A0A8L9M1_9SACH.
- diglyceride (1-16:1, 2-18:1) + phosphatidylcholine (1-18:0, 2-16:1) => triglyceride (1-16:1, 2-18:1, 3-16:1) + 1-acylglycerophosphocholine (18:0) in the endoplasmic reticulum membrane. PC (1-18:0, 2-16:1) diacylglycerol (1-16:1, 2-18:1) acyltransferase, ER membrane (EC 2.3.1.158), encoded by A0A0A8L9M1_9SACH.
- triglyceride (1-16:1, 2-18:1, 3-18:1) + 1-acylglycerophosphocholine (18:0) => diglyceride (1-16:1, 2-18:1) + phosphatidylcholine (1-18:0, 2-18:1) in the endoplasmic reticulum membrane. PC (1-18:0, 2-18:1) diacylglycerol (1-16:1, 2-18:1) acyltransferase, ER membrane (reversible) (EC 2.3.1.158), encoded by A0A0A8L9M1_9SACH.
- diglyceride (1-16:1, 2-18:1) + phosphatidylcholine (1-18:1, 2-16:1) => triglyceride (1-16:1, 2-18:1, 3-16:1) + 1-acylglycerophosphocholine (18:1) in the endoplasmic reticulum membrane. PC (1-18:1, 2-16:1) diacylglycerol (1-16:1, 2-18:1) acyltransferase, ER membrane (EC 2.3.1.158), encoded by A0A0A8L9M1_9SACH.
- triglyceride (1-16:1, 2-18:1, 3-18:1) + 1-acylglycerophosphocholine (18:1) => diglyceride (1-16:1, 2-18:1) + phosphatidylcholine (1-18:1, 2-18:1) in the endoplasmic reticulum membrane. PC (1-18:1, 2-18:1) diacylglycerol (1-16:1, 2-18:1) acyltransferase, ER membrane (reversible) (EC 2.3.1.158), encoded by A0A0A8L9M1_9SACH.
- diglyceride (1-16:1, 2-18:1) + phosphatidylcholine (1-16:0, 2-18:1) => triglyceride (1-16:1, 2-18:1, 3-18:1) + 1-acylglycerophosphocholine (16:0) in the endoplasmic reticulum membrane. PC (1-16:0, 2-18:1) diacylglycerol (1-16:1, 2-18:1) acyltransferase, ER membrane (EC 2.3.1.158), encoded by A0A0A8L9M1_9SACH.
- triglyceride (1-16:1, 2-18:1, 3-18:1) + 1-acylglycerophosphocholine (16:1) => diglyceride (1-16:1, 2-18:1) + phosphatidylcholine (1-16:1, 2-18:1) in the endoplasmic reticulum membrane. PC (1-16:1, 2-18:1) diacylglycerol (1-16:1, 2-18:1) acyltransferase, ER membrane (reversible) (EC 2.3.1.158), encoded by A0A0A8L9M1_9SACH.
- diglyceride (1-16:1, 2-18:1) + phosphatidylcholine (1-16:1, 2-18:1) => triglyceride (1-16:1, 2-18:1, 3-18:1) + 1-acylglycerophosphocholine (16:1) in the endoplasmic reticulum membrane. PC (1-16:1, 2-18:1) diacylglycerol (1-16:1, 2-18:1) acyltransferase, ER membrane (EC 2.3.1.158), encoded by A0A0A8L9M1_9SACH.
- triglyceride (1-18:0, 2-18:1, 3-16:1) + 1-acylglycerophosphocholine (16:1) => diglyceride (1-18:0, 2-18:1) + phosphatidylcholine (1-16:1, 2-16:1) in the endoplasmic reticulum membrane. PC (1-16:1, 2-16:1) diacylglycerol (1-18:0, 2-18:1) acyltransferase, ER membrane (reversible) (EC 2.3.1.158), encoded by A0A0A8L9M1_9SACH.
- palmitoyl-CoA + diglyceride (1-18:0, 2-18:1) => CoA + triglyceride (1-18:0, 2-18:1, 3-16:0) in the endoplasmic reticulum membrane. diacylglycerol acyltransferase (1-18:0, 2-18:1, 3-16:0), ER membrane (EC 2.3.1.20, 2.3.1.22, 2.3.1.26), encoded by A0A0A8L4L3_9SACH.
- palmitoleoyl-CoA(4-) + diglyceride (1-18:0, 2-18:1) => CoA + triglyceride (1-18:0, 2-18:1, 3-16:1) in the endoplasmic reticulum membrane. diacylglycerol acyltransferase (1-18:0, 2-18:1, 3-16:1), ER membrane (EC 2.3.1.20, 2.3.1.22, 2.3.1.26), encoded by A0A0A8L4L3_9SACH.
- triglyceride (1-18:0, 2-18:1, 3-16:1) + 1-acylglycerophosphoethanolamine (16:0) => diglyceride (1-18:0, 2-18:1) + phosphatidylethanolamine (1-16:0, 2-16:1) in the endoplasmic reticulum membrane. PE (1-16:0, 2-16:1) diacylglycerol (1-18:0, 2-18:1) acyltransferase, ER membrane (reversible) (EC 2.3.1.158), encoded by A0A0A8L9M1_9SACH.
- stearoyl-CoA + diglyceride (1-18:0, 2-18:1) => CoA + triglyceride (1-18:0, 2-18:1, 3-18:0) in the endoplasmic reticulum membrane. diacylglycerol acyltransferase (1-18:0, 2-18:1, 3-18:0), ER membrane (EC 2.3.1.20, 2.3.1.22, 2.3.1.26), encoded by A0A0A8L4L3_9SACH.
- oleoyl-CoA + diglyceride (1-18:0, 2-18:1) => CoA + triglyceride (1-18:0, 2-18:1, 3-18:1) in the endoplasmic reticulum membrane. diacylglycerol acyltransferase (1-18:0, 2-18:1, 3-18:1), ER membrane (EC 2.3.1.20, 2.3.1.22, 2.3.1.26), encoded by A0A0A8L4L3_9SACH.
- triglyceride (1-18:0, 2-18:1, 3-18:1) + 1-acylglycerophosphoethanolamine (16:0) => diglyceride (1-18:0, 2-18:1) + phosphatidylethanolamine (1-16:0, 2-18:1) in the endoplasmic reticulum membrane. PE (1-16:0, 2-18:1) diacylglycerol (1-18:0, 2-18:1) acyltransferase, ER membrane (reversible) (EC 2.3.1.158), encoded by A0A0A8L9M1_9SACH.
- diglyceride (1-18:0, 2-18:1) + phosphatidylethanolamine (1-16:0, 2-16:1) => triglyceride (1-18:0, 2-18:1, 3-16:1) + 1-acylglycerophosphoethanolamine (16:0) in the endoplasmic reticulum membrane. PE (1-16:0, 2-16:1) diacylglycerol (1-18:0, 2-18:1) acyltransferase, ER membrane (EC 2.3.1.158), encoded by A0A0A8L9M1_9SACH.
- triglyceride (1-18:0, 2-18:1, 3-16:1) + 1-acylglycerophosphoethanolamine (16:1) => diglyceride (1-18:0, 2-18:1) + phosphatidylethanolamine (1-16:1, 2-16:1) in the endoplasmic reticulum membrane. PE (1-16:1, 2-16:1) diacylglycerol (1-18:0, 2-18:1) acyltransferase, ER membrane (reversible) (EC 2.3.1.158), encoded by A0A0A8L9M1_9SACH.
- diglyceride (1-18:0, 2-18:1) + phosphatidylethanolamine (1-16:1, 2-16:1) => triglyceride (1-18:0, 2-18:1, 3-16:1) + 1-acylglycerophosphoethanolamine (16:1) in the endoplasmic reticulum membrane. PE (1-16:1, 2-16:1) diacylglycerol (1-18:0, 2-18:1) acyltransferase, ER membrane (EC 2.3.1.158), encoded by A0A0A8L9M1_9SACH.
- triglyceride (1-18:0, 2-18:1, 3-16:1) + 1-acylglycerophosphoethanolamine (18:0) => diglyceride (1-18:0, 2-18:1) + phosphatidylethanolamine (1-18:0, 2-16:1) in the endoplasmic reticulum membrane. PE (1-18:0, 2-16:1) diacylglycerol (1-18:0, 2-18:1) acyltransferase, ER membrane (reversible) (EC 2.3.1.158), encoded by A0A0A8L9M1_9SACH.
- diglyceride (1-18:0, 2-18:1) + phosphatidylethanolamine (1-18:0, 2-16:1) => triglyceride (1-18:0, 2-18:1, 3-16:1) + 1-acylglycerophosphoethanolamine (18:0) in the endoplasmic reticulum membrane. PE (1-18:0, 2-16:1) diacylglycerol (1-18:0, 2-18:1) acyltransferase, ER membrane (EC 2.3.1.158), encoded by A0A0A8L9M1_9SACH.
- triglyceride (1-18:0, 2-18:1, 3-16:1) + 1-acylglycerophosphoethanolamine (18:1) => diglyceride (1-18:0, 2-18:1) + phosphatidylethanolamine (1-18:1, 2-16:1) in the endoplasmic reticulum membrane. PE (1-18:1, 2-16:1) diacylglycerol (1-18:0, 2-18:1) acyltransferase, ER membrane (reversible) (EC 2.3.1.158), encoded by A0A0A8L9M1_9SACH.
- diglyceride (1-18:0, 2-18:1) + phosphatidylethanolamine (1-18:1, 2-16:1) => triglyceride (1-18:0, 2-18:1, 3-16:1) + 1-acylglycerophosphoethanolamine (18:1) in the endoplasmic reticulum membrane. PE (1-18:1, 2-16:1) diacylglycerol (1-18:0, 2-18:1) acyltransferase, ER membrane (EC 2.3.1.158), encoded by A0A0A8L9M1_9SACH.
- triglyceride (1-18:0, 2-18:1, 3-16:1) + 1-acylglycerophosphocholine (16:0) => diglyceride (1-18:0, 2-18:1) + phosphatidylcholine (1-16:0, 2-16:1) in the endoplasmic reticulum membrane. PC (1-16:0, 2-16:1) diacylglycerol (1-18:0, 2-18:1) acyltransferase, ER membrane (reversible) (EC 2.3.1.158), encoded by A0A0A8L9M1_9SACH.
- diglyceride (1-18:0, 2-18:1) + phosphatidylethanolamine (1-16:0, 2-18:1) => triglyceride (1-18:0, 2-18:1, 3-18:1) + 1-acylglycerophosphoethanolamine (16:0) in the endoplasmic reticulum membrane. PE (1-16:0, 2-18:1) diacylglycerol (1-18:0, 2-18:1) acyltransferase, ER membrane (EC 2.3.1.158), encoded by A0A0A8L9M1_9SACH.
- triglyceride (1-18:0, 2-18:1, 3-18:1) + 1-acylglycerophosphoethanolamine (16:1) => diglyceride (1-18:0, 2-18:1) + phosphatidylethanolamine (1-16:1, 2-18:1) in the endoplasmic reticulum membrane. PE (1-16:1, 2-18:1) diacylglycerol (1-18:0, 2-18:1) acyltransferase, ER membrane (reversible) (EC 2.3.1.158), encoded by A0A0A8L9M1_9SACH.
- diglyceride (1-18:0, 2-18:1) + phosphatidylethanolamine (1-16:1, 2-18:1) => triglyceride (1-18:0, 2-18:1, 3-18:1) + 1-acylglycerophosphoethanolamine (16:1) in the endoplasmic reticulum membrane. PE (1-16:1, 2-18:1) diacylglycerol (1-18:0, 2-18:1) acyltransferase, ER membrane (EC 2.3.1.158), encoded by A0A0A8L9M1_9SACH.
- triglyceride (1-18:0, 2-18:1, 3-18:1) + 1-acylglycerophosphoethanolamine (18:0) => diglyceride (1-18:0, 2-18:1) + phosphatidylethanolamine (1-18:0, 2-18:1) in the endoplasmic reticulum membrane. PE (1-18:0, 2-18:1) diacylglycerol (1-18:0, 2-18:1) acyltransferase, ER membrane (reversible) (EC 2.3.1.158), encoded by A0A0A8L9M1_9SACH.
- diglyceride (1-18:0, 2-18:1) + phosphatidylethanolamine (1-18:0, 2-18:1) => triglyceride (1-18:0, 2-18:1, 3-18:1) + 1-acylglycerophosphoethanolamine (18:0) in the endoplasmic reticulum membrane. PE (1-18:0, 2-18:1) diacylglycerol (1-18:0, 2-18:1) acyltransferase, ER membrane (EC 2.3.1.158), encoded by A0A0A8L9M1_9SACH.
- triglyceride (1-18:0, 2-18:1, 3-18:1) + 1-acylglycerophosphoethanolamine (18:1) => diglyceride (1-18:0, 2-18:1) + phosphatidylethanolamine (1-18:1, 2-18:1) in the endoplasmic reticulum membrane. PE (1-18:1, 2-18:1) diacylglycerol (1-18:0, 2-18:1) acyltransferase, ER membrane (reversible) (EC 2.3.1.158), encoded by A0A0A8L9M1_9SACH.
- diglyceride (1-18:0, 2-18:1) + phosphatidylethanolamine (1-18:1, 2-18:1) => triglyceride (1-18:0, 2-18:1, 3-18:1) + 1-acylglycerophosphoethanolamine (18:1) in the endoplasmic reticulum membrane. PE (1-18:1, 2-18:1) diacylglycerol (1-18:0, 2-18:1) acyltransferase, ER membrane (EC 2.3.1.158), encoded by A0A0A8L9M1_9SACH.
- triglyceride (1-18:0, 2-18:1, 3-18:1) + 1-acylglycerophosphocholine (16:0) => diglyceride (1-18:0, 2-18:1) + phosphatidylcholine (1-16:0, 2-18:1) in the endoplasmic reticulum membrane. PC (1-16:0, 2-18:1) diacylglycerol (1-18:0, 2-18:1) acyltransferase, ER membrane (reversible) (EC 2.3.1.158), encoded by A0A0A8L9M1_9SACH.
- diglyceride (1-18:0, 2-18:1) + phosphatidylcholine (1-16:0, 2-16:1) => triglyceride (1-18:0, 2-18:1, 3-16:1) + 1-acylglycerophosphocholine (16:0) in the endoplasmic reticulum membrane. PC (1-16:0, 2-16:1) diacylglycerol (1-18:0, 2-18:1) acyltransferase, ER membrane (EC 2.3.1.158), encoded by A0A0A8L9M1_9SACH.
- triglyceride (1-18:0, 2-18:1, 3-16:1) + 1-acylglycerophosphocholine (18:0) => diglyceride (1-18:0, 2-18:1) + phosphatidylcholine (1-18:0, 2-16:1) in the endoplasmic reticulum membrane. PC (1-18:0, 2-16:1) diacylglycerol (1-18:0, 2-18:1) acyltransferase, ER membrane (reversible) (EC 2.3.1.158), encoded by A0A0A8L9M1_9SACH.
- diglyceride (1-18:0, 2-18:1) + phosphatidylcholine (1-16:1, 2-16:1) => triglyceride (1-18:0, 2-18:1, 3-16:1) + 1-acylglycerophosphocholine (16:1) in the endoplasmic reticulum membrane. PC (1-16:1, 2-16:1) diacylglycerol (1-18:0, 2-18:1) acyltransferase, ER membrane (EC 2.3.1.158), encoded by A0A0A8L9M1_9SACH.
- triglyceride (1-18:0, 2-18:1, 3-16:1) + 1-acylglycerophosphocholine (18:1) => diglyceride (1-18:0, 2-18:1) + phosphatidylcholine (1-18:1, 2-16:1) in the endoplasmic reticulum membrane. PC (1-18:1, 2-16:1) diacylglycerol (1-18:0, 2-18:1) acyltransferase, ER membrane (reversible) (EC 2.3.1.158), encoded by A0A0A8L9M1_9SACH.
- diglyceride (1-18:0, 2-18:1) + phosphatidylcholine (1-18:0, 2-16:1) => triglyceride (1-18:0, 2-18:1, 3-16:1) + 1-acylglycerophosphocholine (18:0) in the endoplasmic reticulum membrane. PC (1-18:0, 2-16:1) diacylglycerol (1-18:0, 2-18:1) acyltransferase, ER membrane (EC 2.3.1.158), encoded by A0A0A8L9M1_9SACH.
- triglyceride (1-18:0, 2-18:1, 3-18:1) + 1-acylglycerophosphocholine (18:0) => diglyceride (1-18:0, 2-18:1) + phosphatidylcholine (1-18:0, 2-18:1) in the endoplasmic reticulum membrane. PC (1-18:0, 2-18:1) diacylglycerol (1-18:0, 2-18:1) acyltransferase, ER membrane (reversible) (EC 2.3.1.158), encoded by A0A0A8L9M1_9SACH.
- diglyceride (1-18:0, 2-18:1) + phosphatidylcholine (1-18:1, 2-16:1) => triglyceride (1-18:0, 2-18:1, 3-16:1) + 1-acylglycerophosphocholine (18:1) in the endoplasmic reticulum membrane. PC (1-18:1, 2-16:1) diacylglycerol (1-18:0, 2-18:1) acyltransferase, ER membrane (EC 2.3.1.158), encoded by A0A0A8L9M1_9SACH.
- triglyceride (1-18:0, 2-18:1, 3-18:1) + 1-acylglycerophosphocholine (18:1) => diglyceride (1-18:0, 2-18:1) + phosphatidylcholine (1-18:1, 2-18:1) in the endoplasmic reticulum membrane. PC (1-18:1, 2-18:1) diacylglycerol (1-18:0, 2-18:1) acyltransferase, ER membrane (reversible) (EC 2.3.1.158), encoded by A0A0A8L9M1_9SACH.
- diglyceride (1-18:0, 2-18:1) + phosphatidylcholine (1-16:0, 2-18:1) => triglyceride (1-18:0, 2-18:1, 3-18:1) + 1-acylglycerophosphocholine (16:0) in the endoplasmic reticulum membrane. PC (1-16:0, 2-18:1) diacylglycerol (1-18:0, 2-18:1) acyltransferase, ER membrane (EC 2.3.1.158), encoded by A0A0A8L9M1_9SACH.
- triglyceride (1-18:0, 2-18:1, 3-18:1) + 1-acylglycerophosphocholine (16:1) => diglyceride (1-18:0, 2-18:1) + phosphatidylcholine (1-16:1, 2-18:1) in the endoplasmic reticulum membrane. PC (1-16:1, 2-18:1) diacylglycerol (1-18:0, 2-18:1) acyltransferase, ER membrane (reversible) (EC 2.3.1.158), encoded by A0A0A8L9M1_9SACH.
- diglyceride (1-18:0, 2-18:1) + phosphatidylcholine (1-16:1, 2-18:1) => triglyceride (1-18:0, 2-18:1, 3-18:1) + 1-acylglycerophosphocholine (16:1) in the endoplasmic reticulum membrane. PC (1-16:1, 2-18:1) diacylglycerol (1-18:0, 2-18:1) acyltransferase, ER membrane (EC 2.3.1.158), encoded by A0A0A8L9M1_9SACH.
- triglyceride (1-18:1, 2-18:1, 3-16:1) + 1-acylglycerophosphocholine (16:1) => diglyceride (1-18:1, 2-18:1) + phosphatidylcholine (1-16:1, 2-16:1) in the endoplasmic reticulum membrane. PC (1-16:1, 2-16:1) diacylglycerol (1-18:1, 2-18:1) acyltransferase, ER membrane (reversible) (EC 2.3.1.158), encoded by A0A0A8L9M1_9SACH.
- palmitoyl-CoA + diglyceride (1-18:1, 2-18:1) => CoA + triglyceride (1-18:1, 2-18:1, 3-16:0) in the endoplasmic reticulum membrane. diacylglycerol acyltransferase (1-18:1, 2-18:1, 3-16:0), ER membrane (EC 2.3.1.20, 2.3.1.22, 2.3.1.26), encoded by A0A0A8L4L3_9SACH.
- palmitoleoyl-CoA(4-) + diglyceride (1-18:1, 2-18:1) => CoA + triglyceride (1-18:1, 2-18:1, 3-16:1) in the endoplasmic reticulum membrane. diacylglycerol acyltransferase (1-18:1, 2-18:1, 3-16:1), ER membrane (EC 2.3.1.20, 2.3.1.22, 2.3.1.26), encoded by A0A0A8L4L3_9SACH.
- triglyceride (1-18:1, 2-18:1, 3-16:1) + 1-acylglycerophosphoethanolamine (16:0) => diglyceride (1-18:1, 2-18:1) + phosphatidylethanolamine (1-16:0, 2-16:1) in the endoplasmic reticulum membrane. PE (1-16:0, 2-16:1) diacylglycerol (1-18:1, 2-18:1) acyltransferase, ER membrane (reversible) (EC 2.3.1.158), encoded by A0A0A8L9M1_9SACH.
- stearoyl-CoA + diglyceride (1-18:1, 2-18:1) => CoA + triglyceride (1-18:1, 2-18:1, 3-18:0) in the endoplasmic reticulum membrane. diacylglycerol acyltransferase (1-18:1, 2-18:1, 3-18:0), ER membrane (EC 2.3.1.20, 2.3.1.22, 2.3.1.26), encoded by A0A0A8L4L3_9SACH.
- oleoyl-CoA + diglyceride (1-18:1, 2-18:1) => CoA + triglyceride (1-18:1, 2-18:1, 3-18:1) in the endoplasmic reticulum membrane. diacylglycerol acyltransferase (1-18:1, 2-18:1, 3-18:1), ER membrane (EC 2.3.1.20, 2.3.1.22, 2.3.1.26), encoded by A0A0A8L4L3_9SACH.
- triglyceride (1-18:1, 2-18:1, 3-18:1) + 1-acylglycerophosphoethanolamine (16:0) => diglyceride (1-18:1, 2-18:1) + phosphatidylethanolamine (1-16:0, 2-18:1) in the endoplasmic reticulum membrane. PE (1-16:0, 2-18:1) diacylglycerol (1-18:1, 2-18:1) acyltransferase, ER membrane (reversible) (EC 2.3.1.158), encoded by A0A0A8L9M1_9SACH.
- diglyceride (1-18:1, 2-18:1) + phosphatidylethanolamine (1-16:0, 2-16:1) => triglyceride (1-18:1, 2-18:1, 3-16:1) + 1-acylglycerophosphoethanolamine (16:0) in the endoplasmic reticulum membrane. PE (1-16:0, 2-16:1) diacylglycerol (1-18:1, 2-18:1) acyltransferase, ER membrane (EC 2.3.1.158), encoded by A0A0A8L9M1_9SACH.
- triglyceride (1-18:1, 2-18:1, 3-16:1) + 1-acylglycerophosphoethanolamine (16:1) => diglyceride (1-18:1, 2-18:1) + phosphatidylethanolamine (1-16:1, 2-16:1) in the endoplasmic reticulum membrane. PE (1-16:1, 2-16:1) diacylglycerol (1-18:1, 2-18:1) acyltransferase, ER membrane (reversible) (EC 2.3.1.158), encoded by A0A0A8L9M1_9SACH.
- diglyceride (1-18:1, 2-18:1) + phosphatidylethanolamine (1-16:1, 2-16:1) => triglyceride (1-18:1, 2-18:1, 3-16:1) + 1-acylglycerophosphoethanolamine (16:1) in the endoplasmic reticulum membrane. PE (1-16:1, 2-16:1) diacylglycerol (1-18:1, 2-18:1) acyltransferase, ER membrane (EC 2.3.1.158), encoded by A0A0A8L9M1_9SACH.
- triglyceride (1-18:1, 2-18:1, 3-16:1) + 1-acylglycerophosphoethanolamine (18:0) => diglyceride (1-18:1, 2-18:1) + phosphatidylethanolamine (1-18:0, 2-16:1) in the endoplasmic reticulum membrane. PE (1-18:0, 2-16:1) diacylglycerol (1-18:1, 2-18:1) acyltransferase, ER membrane (reversible) (EC 2.3.1.158), encoded by A0A0A8L9M1_9SACH.
- diglyceride (1-18:1, 2-18:1) + phosphatidylethanolamine (1-18:0, 2-16:1) => triglyceride (1-18:1, 2-18:1, 3-16:1) + 1-acylglycerophosphoethanolamine (18:0) in the endoplasmic reticulum membrane. PE (1-18:0, 2-16:1) diacylglycerol (1-18:1, 2-18:1) acyltransferase, ER membrane (EC 2.3.1.158), encoded by A0A0A8L9M1_9SACH.
- triglyceride (1-18:1, 2-18:1, 3-16:1) + 1-acylglycerophosphoethanolamine (18:1) => diglyceride (1-18:1, 2-18:1) + phosphatidylethanolamine (1-18:1, 2-16:1) in the endoplasmic reticulum membrane. PE (1-18:1, 2-16:1) diacylglycerol (1-18:1, 2-18:1) acyltransferase, ER membrane (reversible) (EC 2.3.1.158), encoded by A0A0A8L9M1_9SACH.
- diglyceride (1-18:1, 2-18:1) + phosphatidylethanolamine (1-18:1, 2-16:1) => triglyceride (1-18:1, 2-18:1, 3-16:1) + 1-acylglycerophosphoethanolamine (18:1) in the endoplasmic reticulum membrane. PE (1-18:1, 2-16:1) diacylglycerol (1-18:1, 2-18:1) acyltransferase, ER membrane (EC 2.3.1.158), encoded by A0A0A8L9M1_9SACH.
- triglyceride (1-18:1, 2-18:1, 3-16:1) + 1-acylglycerophosphocholine (16:0) => diglyceride (1-18:1, 2-18:1) + phosphatidylcholine (1-16:0, 2-16:1) in the endoplasmic reticulum membrane. PC (1-16:0, 2-16:1) diacylglycerol (1-18:1, 2-18:1) acyltransferase, ER membrane (reversible) (EC 2.3.1.158), encoded by A0A0A8L9M1_9SACH.
- diglyceride (1-18:1, 2-18:1) + phosphatidylethanolamine (1-16:0, 2-18:1) => triglyceride (1-18:1, 2-18:1, 3-18:1) + 1-acylglycerophosphoethanolamine (16:0) in the endoplasmic reticulum membrane. PE (1-16:0, 2-18:1) diacylglycerol (1-18:1, 2-18:1) acyltransferase, ER membrane (EC 2.3.1.158), encoded by A0A0A8L9M1_9SACH.
- triglyceride (1-18:1, 2-18:1, 3-18:1) + 1-acylglycerophosphoethanolamine (16:1) => diglyceride (1-18:1, 2-18:1) + phosphatidylethanolamine (1-16:1, 2-18:1) in the endoplasmic reticulum membrane. PE (1-16:1, 2-18:1) diacylglycerol (1-18:1, 2-18:1) acyltransferase, ER membrane (reversible) (EC 2.3.1.158), encoded by A0A0A8L9M1_9SACH.
- diglyceride (1-18:1, 2-18:1) + phosphatidylethanolamine (1-16:1, 2-18:1) => triglyceride (1-18:1, 2-18:1, 3-18:1) + 1-acylglycerophosphoethanolamine (16:1) in the endoplasmic reticulum membrane. PE (1-16:1, 2-18:1) diacylglycerol (1-18:1, 2-18:1) acyltransferase, ER membrane (EC 2.3.1.158), encoded by A0A0A8L9M1_9SACH.
- triglyceride (1-18:1, 2-18:1, 3-18:1) + 1-acylglycerophosphoethanolamine (18:0) => diglyceride (1-18:1, 2-18:1) + phosphatidylethanolamine (1-18:0, 2-18:1) in the endoplasmic reticulum membrane. PE (1-18:0, 2-18:1) diacylglycerol (1-18:1, 2-18:1) acyltransferase, ER membrane (reversible) (EC 2.3.1.158), encoded by A0A0A8L9M1_9SACH.
- diglyceride (1-18:1, 2-18:1) + phosphatidylethanolamine (1-18:0, 2-18:1) => triglyceride (1-18:1, 2-18:1, 3-18:1) + 1-acylglycerophosphoethanolamine (18:0) in the endoplasmic reticulum membrane. PE (1-18:0, 2-18:1) diacylglycerol (1-18:1, 2-18:1) acyltransferase, ER membrane (EC 2.3.1.158), encoded by A0A0A8L9M1_9SACH.
- triglyceride (1-18:1, 2-18:1, 3-18:1) + 1-acylglycerophosphoethanolamine (18:1) => diglyceride (1-18:1, 2-18:1) + phosphatidylethanolamine (1-18:1, 2-18:1) in the endoplasmic reticulum membrane. PE (1-18:1, 2-18:1) diacylglycerol (1-18:1, 2-18:1) acyltransferase, ER membrane (reversible) (EC 2.3.1.158), encoded by A0A0A8L9M1_9SACH.
- diglyceride (1-18:1, 2-18:1) + phosphatidylethanolamine (1-18:1, 2-18:1) => triglyceride (1-18:1, 2-18:1, 3-18:1) + 1-acylglycerophosphoethanolamine (18:1) in the endoplasmic reticulum membrane. PE (1-18:1, 2-18:1) diacylglycerol (1-18:1, 2-18:1) acyltransferase, ER membrane (EC 2.3.1.158), encoded by A0A0A8L9M1_9SACH.
- triglyceride (1-18:1, 2-18:1, 3-18:1) + 1-acylglycerophosphocholine (16:0) => diglyceride (1-18:1, 2-18:1) + phosphatidylcholine (1-16:0, 2-18:1) in the endoplasmic reticulum membrane. PC (1-16:0, 2-18:1) diacylglycerol (1-18:1, 2-18:1) acyltransferase, ER membrane (reversible) (EC 2.3.1.158), encoded by A0A0A8L9M1_9SACH.
- diglyceride (1-18:1, 2-18:1) + phosphatidylcholine (1-16:0, 2-16:1) => triglyceride (1-18:1, 2-18:1, 3-16:1) + 1-acylglycerophosphocholine (16:0) in the endoplasmic reticulum membrane. PC (1-16:0, 2-16:1) diacylglycerol (1-18:1, 2-18:1) acyltransferase, ER membrane (EC 2.3.1.158), encoded by A0A0A8L9M1_9SACH.
- triglyceride (1-18:1, 2-18:1, 3-16:1) + 1-acylglycerophosphocholine (18:0) => diglyceride (1-18:1, 2-18:1) + phosphatidylcholine (1-18:0, 2-16:1) in the endoplasmic reticulum membrane. PC (1-18:0, 2-16:1) diacylglycerol (1-18:1, 2-18:1) acyltransferase, ER membrane (reversible) (EC 2.3.1.158), encoded by A0A0A8L9M1_9SACH.
- diglyceride (1-18:1, 2-18:1) + phosphatidylcholine (1-16:1, 2-16:1) => triglyceride (1-18:1, 2-18:1, 3-16:1) + 1-acylglycerophosphocholine (16:1) in the endoplasmic reticulum membrane. PC (1-16:1, 2-16:1) diacylglycerol (1-18:1, 2-18:1) acyltransferase, ER membrane (EC 2.3.1.158), encoded by A0A0A8L9M1_9SACH.
- triglyceride (1-18:1, 2-18:1, 3-16:1) + 1-acylglycerophosphocholine (18:1) => diglyceride (1-18:1, 2-18:1) + phosphatidylcholine (1-18:1, 2-16:1) in the endoplasmic reticulum membrane. PC (1-18:1, 2-16:1) diacylglycerol (1-18:1, 2-18:1) acyltransferase, ER membrane (reversible) (EC 2.3.1.158), encoded by A0A0A8L9M1_9SACH.
- diglyceride (1-18:1, 2-18:1) + phosphatidylcholine (1-18:0, 2-16:1) => triglyceride (1-18:1, 2-18:1, 3-16:1) + 1-acylglycerophosphocholine (18:0) in the endoplasmic reticulum membrane. PC (1-18:0, 2-16:1) diacylglycerol (1-18:1, 2-18:1) acyltransferase, ER membrane (EC 2.3.1.158), encoded by A0A0A8L9M1_9SACH.
- triglyceride (1-18:1, 2-18:1, 3-18:1) + 1-acylglycerophosphocholine (18:0) => diglyceride (1-18:1, 2-18:1) + phosphatidylcholine (1-18:0, 2-18:1) in the endoplasmic reticulum membrane. PC (1-18:0, 2-18:1) diacylglycerol (1-18:1, 2-18:1) acyltransferase, ER membrane (reversible) (EC 2.3.1.158), encoded by A0A0A8L9M1_9SACH.
- diglyceride (1-18:1, 2-18:1) + phosphatidylcholine (1-18:1, 2-16:1) => triglyceride (1-18:1, 2-18:1, 3-16:1) + 1-acylglycerophosphocholine (18:1) in the endoplasmic reticulum membrane. PC (1-18:1, 2-16:1) diacylglycerol (1-18:1, 2-18:1) acyltransferase, ER membrane (EC 2.3.1.158), encoded by A0A0A8L9M1_9SACH.
- triglyceride (1-18:1, 2-18:1, 3-18:1) + 1-acylglycerophosphocholine (18:1) => diglyceride (1-18:1, 2-18:1) + phosphatidylcholine (1-18:1, 2-18:1) in the endoplasmic reticulum membrane. PC (1-18:1, 2-18:1) diacylglycerol (1-18:1, 2-18:1) acyltransferase, ER membrane (reversible) (EC 2.3.1.158), encoded by A0A0A8L9M1_9SACH.
- diglyceride (1-18:1, 2-18:1) + phosphatidylcholine (1-16:0, 2-18:1) => triglyceride (1-18:1, 2-18:1, 3-18:1) + 1-acylglycerophosphocholine (16:0) in the endoplasmic reticulum membrane. PC (1-16:0, 2-18:1) diacylglycerol (1-18:1, 2-18:1) acyltransferase, ER membrane (EC 2.3.1.158), encoded by A0A0A8L9M1_9SACH.
- triglyceride (1-18:1, 2-18:1, 3-18:1) + 1-acylglycerophosphocholine (16:1) => diglyceride (1-18:1, 2-18:1) + phosphatidylcholine (1-16:1, 2-18:1) in the endoplasmic reticulum membrane. PC (1-16:1, 2-18:1) diacylglycerol (1-18:1, 2-18:1) acyltransferase, ER membrane (reversible) (EC 2.3.1.158), encoded by A0A0A8L9M1_9SACH.
- diglyceride (1-18:1, 2-18:1) + phosphatidylcholine (1-16:1, 2-18:1) => triglyceride (1-18:1, 2-18:1, 3-18:1) + 1-acylglycerophosphocholine (16:1) in the endoplasmic reticulum membrane. PC (1-16:1, 2-18:1) diacylglycerol (1-18:1, 2-18:1) acyltransferase, ER membrane (EC 2.3.1.158), encoded by A0A0A8L9M1_9SACH.
- diglyceride (1-18:1, 2-18:1) + phosphatidylcholine (1-18:0, 2-18:1) => triglyceride (1-18:1, 2-18:1, 3-18:1) + 1-acylglycerophosphocholine (18:0) in the endoplasmic reticulum membrane. PC (1-18:0, 2-18:1) diacylglycerol (1-18:1, 2-18:1) acyltransferase, ER membrane (EC 2.3.1.158), encoded by A0A0A8L9M1_9SACH.
- diglyceride (1-18:1, 2-18:1) + phosphatidylcholine (1-18:1, 2-18:1) => triglyceride (1-18:1, 2-18:1, 3-18:1) + 1-acylglycerophosphocholine (18:1) in the endoplasmic reticulum membrane. PC (1-18:1, 2-18:1) diacylglycerol (1-18:1, 2-18:1) acyltransferase, ER membrane (EC 2.3.1.158), encoded by A0A0A8L9M1_9SACH.
- diglyceride (1-16:0, 2-16:1) + phosphatidylcholine (1-18:1, 2-18:1) => triglyceride (1-16:0, 2-16:1, 3-18:1) + 1-acylglycerophosphocholine (18:1) in the endoplasmic reticulum membrane. PC (1-18:1, 2-18:1) diacylglycerol (1-16:0, 2-16:1) acyltransferase, ER membrane (EC 2.3.1.158), encoded by A0A0A8L9M1_9SACH.
- diglyceride (1-16:1, 2-16:1) + phosphatidylcholine (1-18:1, 2-18:1) => triglyceride (1-16:1, 2-16:1, 3-18:1) + 1-acylglycerophosphocholine (18:1) in the endoplasmic reticulum membrane. PC (1-18:1, 2-18:1) diacylglycerol (1-16:1, 2-16:1) acyltransferase, ER membrane (EC 2.3.1.158), encoded by A0A0A8L9M1_9SACH.
- diglyceride (1-18:0, 2-16:1) + phosphatidylcholine (1-18:1, 2-18:1) => triglyceride (1-18:0, 2-16:1, 3-18:1) + 1-acylglycerophosphocholine (18:1) in the endoplasmic reticulum membrane. PC (1-18:1, 2-18:1) diacylglycerol (1-18:0, 2-16:1) acyltransferase, ER membrane (EC 2.3.1.158), encoded by A0A0A8L9M1_9SACH.
- diglyceride (1-18:1, 2-16:1) + phosphatidylcholine (1-18:1, 2-18:1) => triglyceride (1-18:1, 2-16:1, 3-18:1) + 1-acylglycerophosphocholine (18:1) in the endoplasmic reticulum membrane. PC (1-18:1, 2-18:1) diacylglycerol (1-18:1, 2-16:1) acyltransferase, ER membrane (EC 2.3.1.158), encoded by A0A0A8L9M1_9SACH.
- diglyceride (1-16:0, 2-18:1) + phosphatidylcholine (1-18:1, 2-18:1) => triglyceride (1-16:0, 2-18:1, 3-18:1) + 1-acylglycerophosphocholine (18:1) in the endoplasmic reticulum membrane. PC (1-18:1, 2-18:1) diacylglycerol (1-16:0, 2-18:1) acyltransferase, ER membrane (EC 2.3.1.158), encoded by A0A0A8L9M1_9SACH.
- diglyceride (1-16:1, 2-18:1) + phosphatidylcholine (1-18:1, 2-18:1) => triglyceride (1-16:1, 2-18:1, 3-18:1) + 1-acylglycerophosphocholine (18:1) in the endoplasmic reticulum membrane. PC (1-18:1, 2-18:1) diacylglycerol (1-16:1, 2-18:1) acyltransferase, ER membrane (EC 2.3.1.158), encoded by A0A0A8L9M1_9SACH.

Subsystem: Glycerolipid metabolism